Lactobacillus sakei strain MFPB16A1401 (Tjmoutinho/Lactobacillus): Anthocyanin biosynthesis
Organism: Latilactobacillus sakei
6 reactions and 1 gene.
The model file names no subsystems; reactions are grouped by the subsystem or pathway that their identifiers have in BiGG, VMH, KEGG or MetaCyc, so a group may be only a fragment of its pathway.

1. hydroxycinnamoyl-CoA:anthocyanidin 3,5-diglucoside 5-O-glucoside-6'''-O-hydroxycinnamoyltransferase, EC 2.3.1.153
   4-Coumaroyl-CoA + Pelargonin ⇌ CoA + Pelargonidin 3-O-beta-D-glucoside 5-O-(6-coumaroyl-beta-D-glucoside)  (cytosol)
   Genes: 1599__SBML_DOTFSBML_DOT__peg_._1730

2. hydroxycinnamoyl-CoA:anthocyanidin 3,5-diglucoside 5-O-glucoside-6'''-O-hydroxycinnamoyltransferase, EC 2.3.1.153
   Caffeoyl-CoA + Cyanin ⇌ CoA + Cyanidin 3-glucoside 5-caffeoylglucoside  (cytosol)
   Genes: 1599__SBML_DOTFSBML_DOT__peg_._1730

3. hydroxycinnamoyl-CoA:anthocyanidin 3,5-diglucoside 5-O-glucoside-6'''-O-hydroxycinnamoyltransferase, EC 2.3.1.153
   Caffeoyl-CoA + Delphin ⇌ CoA + Delphinidin 3-glucoside 5-caffoyl-glucoside  (cytosol)
   Genes: 1599__SBML_DOTFSBML_DOT__peg_._1730

4. hydroxycinnamoyl-CoA:anthocyanidin 3,5-diglucoside 5-O-glucoside-6'''-O-hydroxycinnamoyltransferase, EC 2.3.1.153
   4-Coumaroyl-CoA + Delphin ⇌ CoA + Delphinidin 3-O-beta-D-glucoside 5-O-(6-coumaroyl-beta-D-glucoside)  (cytosol)
   Genes: 1599__SBML_DOTFSBML_DOT__peg_._1730

5. hydroxycinnamoyl-CoA:anthocyanidin 3,5-diglucoside 5-O-glucoside-6'''-O-hydroxycinnamoyltransferase, EC 2.3.1.153
   Caffeoyl-CoA + Pelargonin ⇌ CoA + Pelargonidin 3-glucoside 5-caffeoylglucoside  (cytosol)
   Genes: 1599__SBML_DOTFSBML_DOT__peg_._1730

6. hydroxycinnamoyl-CoA:anthocyanidin 3,5-diglucoside 5-O-glucoside-6'''-O-hydroxycinnamoyltransferase, EC 2.3.1.153
   4-Coumaroyl-CoA + Cyanin ⇌ CoA + Cyanidin 3-O-beta-D-glucoside 5-O-(6-coumaroyl-beta-D-glucoside)  (cytosol)
   Genes: 1599__SBML_DOTFSBML_DOT__peg_._1730